Biosynthesis of vancomycin group antibiotics in Xanthomonas oryzae pv. oryzicola BLS256
Subsystem of Path2Models BMID000000142697, a genome-scale metabolic model of Xanthomonas oryzae pv. oryzicola BLS256. It holds 1 reaction and 1 gene.
The model assigns no subsystems; reactions are grouped by the KEGG pathway of their KEGG reaction, so a group may be only a fragment of its pathway. Arrows are two-way because the pipeline did not curate directions.

1. dTDPglucose 4,6-hydro-lyase, EC 4.2.1.46
   H2O + dTDP-4-dehydro-6-deoxy-alpha-D-glucose <=> dTDP-alpha-D-glucose  (intracellular)
   Genes: XOC_3846
   KEGG R06513